One subsystem of Path2Models BMID000000140936, a genome-scale metabolic model of Leptospira borgpetersenii serovar Hardjo-bovis (strain L550): 16 reactions and 13 genes.
The model assigns no subsystems; reactions are grouped by the KEGG pathway of their KEGG reaction, so a group may be only a fragment of its pathway. Arrows are two-way because the pipeline did not curate directions.

reaction | equation | compartment | EC | gene rule | PMID
D-fructose-1,6-bisphosphate D-glyceraldehyde-3-phosphate-lyase (glycerone-phosphate-forming) | D-fructofuranose 1,6-bisphosphate(4-) <=> D-glyceraldehyde 3-phosphate + glycerone phosphate | intracellular | 4.1.2.13 | LBL_1147 | -
D-glyceraldehyde-3-phosphate:NAD+ oxidoreductase (phosphorylating) | H(+) + NADH(2-) + 3-phosphonato-D-glyceroyl phosphate(4-) <=> D-glyceraldehyde 3-phosphate + NAD(+) + phosphate | intracellular | 1.2.1.12, 1.2.1.13, 1.2.1.59 | LBL_1271 | -
D-glyceraldehyde-3-phosphate aldose-ketose-isomerase | glycerone phosphate <=> D-glyceraldehyde 3-phosphate | intracellular | 5.3.1.1 | LBL_1269 | -
Sedoheptulose-7-phosphate:D-glyceraldehyde-3-phosphate glycolaldehyde transferase | sedoheptulose 7-phosphate(2-) + D-glyceraldehyde 3-phosphate <=> D-xylulose 5-phosphate(2-) + D-ribose 5-phosphate | intracellular | 2.2.1.1 | LBL_0493 or LBL_1863 | -
D-ribose-5-phosphate aldose-ketose-isomerase | D-ribulose 5-phosphate(2-) <=> D-ribose 5-phosphate | intracellular | 5.3.1.20, 5.3.1.6 | LBL_0316 | -
D-Ribulose-5-phosphate 3-epimerase | D-xylulose 5-phosphate(2-) <=> D-ribulose 5-phosphate(2-) | intracellular | 5.1.3.1 | LBL_1661 | -
D-Fructose 6-phosphate:D-glyceraldehyde-3-phosphate glycolaldehyde transferase | D-xylulose 5-phosphate(2-) + D-erythrose 4-phosphate(2-) <=> D-glyceraldehyde 3-phosphate + beta-D-fructofuranose 6-phosphate(2-) | intracellular | 2.2.1.1 | LBL_0493 or LBL_1863 | -
D-glyceraldehyde-3-phosphate:NADP+ oxidoreductase (phosphorylating) | H(+) + 3-phosphonato-D-glyceroyl phosphate(4-) + NADPH <=> NADP(+) + D-glyceraldehyde 3-phosphate + phosphate | intracellular | 1.2.1.13, 1.2.1.59 | LBL_1271 | -
(S)-malate:NADP+ oxidoreductase | H(+) + oxaloacetate + NADPH <=> NADP(+) + (S)-malate | intracellular | 1.1.1.299, 1.1.1.82 | LBL_1410 | -
(S)-malate:NAD+ oxidoreductase | H(+) + NADH(2-) + oxaloacetate <=> NAD(+) + (S)-malate | intracellular | 1.1.1.299, 1.1.1.37, 1.1.1.38 | LBL_1410 | -
D-Fructose-1,6-bisphosphate 1-phosphohydrolase | H2O + D-fructofuranose 1,6-bisphosphate(4-) <=> beta-D-fructofuranose 6-phosphate(2-) + phosphate | intracellular | 3.1.3.11 | LBL_1595 or LBL_4110 | -
Sedoheptulose 1,7-bisphosphate D-glyceraldehyde-3-phosphate-lyase | D-erythrose 4-phosphate(2-) + glycerone phosphate <=> sedoheptulose 1,7-bisphosphate(4-) | intracellular | 4.1.2.-, 4.1.2.13 | LBL_1147 | -
ATP:3-phospho-D-glycerate 1-phosphotransferase | 3-phosphonato-D-glyceroyl phosphate(4-) + ADP <=> 3-phospho-D-glycerate + ATP | intracellular | 2.7.2.3 | LBL_1270 | -
ATP:oxaloacetate carboxy-lyase (transphosphorylating;phosphoenolpyruvate-forming) | CO(2) + ADP + phosphoenolpyruvate <=> ATP + oxaloacetate | intracellular | 4.1.1.49 | LBL_0282 | -
L-Aspartate:2-oxoglutarate aminotransferase | oxaloacetate + L-glutamate <=> 2-oxoglutarate + L-aspartate(1-) | intracellular | 2.6.1.1 | LBL_1402 | -
phosphate:oxaloacetate carboxy-lyase (adding phosphate;phosphoenolpyruvate-forming) | H(+) + oxaloacetate + phosphate <=> CO(2) + H2O + phosphoenolpyruvate | intracellular | 4.1.1.31 | LBL_0282 | -

Genes: LBL_1147, LBL_1271, LBL_1269, LBL_1595, LBL_4110, LBL_1270, LBL_0282, LBL_1410, LBL_0493, LBL_1863, LBL_0316, LBL_1661, LBL_1402

Subsystem: Carbon fixation in photosynthetic organisms